Terpenoid backbone biosynthesis in Sulfurovum lithotrophicum
Subsystem of KBase model GCF_000987835.1, a genome-scale metabolic model of Sulfurovum lithotrophicum. It holds 12 reactions and 6 genes.
The model file names no subsystems; reactions are grouped by the subsystem or pathway that their identifiers have in BiGG, VMH, KEGG or MetaCyc, so a group may be only a fragment of its pathway.

1. dimethyallyl diphosphate:NADP+ oxidoreductase (rxn04996_c0), EC 1.17.1.2
   NADPH + H+ + 1-Hydroxy-2-methyl-2-butenyl 4-diphosphate → H2O + NADP + DMAPP  (cytosol)
   Genes: YH65_RS08390

2. Dimethylallyl-diphosphate:isopentenyl-diphosphate (rxn01213_c0), EC 2.5.1.1
   Isopentenyldiphosphate + DMAPP → PPi + H+ + Geranyldiphosphate  (cytosol)
   Genes: YH65_RS01390

3. Geranyl-diphosphate:isopentenyl-diphosphate geranyltrans-transferase (rxn01466_c0), EC 2.5.1.10
   Isopentenyldiphosphate + Geranyldiphosphate → PPi + H+ + Farnesyldiphosphate  (cytosol)
   Genes: YH65_RS01390

4. Undecaprenyl diphosphate synthase (rxn09345_c0), EC 2.5.1.31
   8 Isopentenyldiphosphate + Farnesyldiphosphate ⇌ 8 PPi + 8 H+ + Bactoprenyl diphosphate  (cytosol)
   Genes: YH65_RS02890

5. (2E,6E)-farnesyl-diphosphate:isopentenyl-diphosphate farnesyltranstransferase (adding 3 isopentenyl units) (rxn13477_c0), EC 2.5.1.83
   3 Isopentenyldiphosphate + Farnesyldiphosphate → 3 PPi + 3 H+ + all-trans-Hexaprenyl diphosphate  (cytosol)

6. 1-Deoxy-D-xylulose-5-phosphate isomeroreductase (rxn03958_c0), EC 1.1.1.267
   NADP + 2-C-methyl-D-erythritol4-phosphate ⇌ NADPH + H+ + 1-deoxy-D-xylulose5-phosphate  (cytosol)
   Genes: YH65_RS01275

7. 1-hydroxy-2-methyl-2-(E)-butenyl 4-diphosphate reductase (dmpp) (rxn08352_c0), EC 1.17.1.2
   NADH + H+ + 1-Hydroxy-2-methyl-2-butenyl 4-diphosphate → H2O + NAD + DMAPP  (cytosol)
   Genes: YH65_RS08390

8. isopentenyl-diphosphate:NAD+ oxidoreductase (rxn08756_c0), EC 1.17.1.2
   NADH + H+ + 1-Hydroxy-2-methyl-2-butenyl 4-diphosphate → H2O + NAD + Isopentenyldiphosphate  (cytosol)
   Genes: YH65_RS08390

9. CTP: 2-C-Methyl-D-erythritol 4-phosphate cytidylyltransferase (rxn03907_c0), EC 2.7.7.60
   CTP + 2-C-methyl-D-erythritol4-phosphate ⇌ PPi + 4--cytidine5-diphospho-2-C-methyl-D-erythritol  (cytosol)
   Genes: YH65_RS08545

10. ATP:4-(Cytidine 5'-diphospho)-2-C-methyl-D-erythritol 2-phosphotransferase (rxn03908_c0), EC 2.7.1.148
   ATP + 4--cytidine5-diphospho-2-C-methyl-D-erythritol ⇌ ADP + H+ + 2-phospho-4--cytidine5-diphospho-2-C-methyl-D-erythritol  (cytosol)
   Genes: YH65_RS09265

11. 2-Phospho-4-(cytidine 5'-diphospho)-2-C-methyl-D-erythritol CMP-lyase (cyclizing) (rxn03910_c0), EC 4.6.1.12
   2-phospho-4--cytidine5-diphospho-2-C-methyl-D-erythritol ⇌ CMP + 2-C-methyl-D-erythritol2-4-cyclodiphosphate  (cytosol)
   Genes: YH65_RS08545

12. isopentenyl-diphosphate:NAD(P)+ oxidoreductase (rxn04113_c0), EC 1.17.1.2
   NADPH + H+ + 1-Hydroxy-2-methyl-2-butenyl 4-diphosphate → H2O + NADP + Isopentenyldiphosphate  (cytosol)
   Genes: YH65_RS08390